Path2Models BMID000000140947: Tryptophan metabolism
Organism: Francisella tularensis subsp. mediasiatica (strain FSC147)
4 reactions and 4 genes.
The model assigns no subsystems; reactions are grouped by the KEGG pathway of their KEGG reaction, so a group may be only a fragment of its pathway. Arrows are two-way because the pipeline did not curate directions.

1. 3-(indol-3-yl)pyruvate carboxy-lyase [(2-indol-3-yl)acetaldehyde-forming] (MNXR3106_i), EC 4.1.1.43, 4.1.1.74
   H(+) + 3-(indol-3-yl)pyruvate <=> CO(2) + indole-3-acetaldehyde  (intracellular)
   Genes: FTM_1730

2. 2-oxoadipate dehydrogenase complex (MNXR103_i), EC 1.2.1.52, 1.2.4.2, 1.8.1.4, 2.3.1.61
   CoA + 2-oxoadipate(2-) + NAD(+) <=> NADH(2-) + CO(2) + glutaryl-CoA(5-)  (intracellular)
   Genes: FTM_0140

3. (S)-3-Hydroxybutanoyl-CoA:NAD+ oxidoreductase (MNXR2899_i), EC 1.1.1.157, 1.1.1.211, 1.1.1.35
   H(+) + NADH(2-) + acetoacetyl-CoA(4-) <=> (S)-3-hydroxybutanoyl-CoA(4-) + NAD(+)  (intracellular)
   Genes: FTM_0368

4. R02670 (MNXR46091_i), EC 1.11.1.21, 1.11.1.6
   2 H(+) + 2 hydrogen peroxide + 2 superoxide + Cinnavalininate <=> 2 3-hydroxyanthranilate + 4 dioxygen  (intracellular)
   Genes: FTM_1361